One subsystem of MALME_3M (SysBioChalmers/EnzymeConstrained_humanModels), a genome-scale metabolic model of Homo sapiens: 27 reactions and 52 genes.

1. HMR_4239, EC 1.2.4.2
   2-oxoadipate + CoA + NAD+ => CO2 + glutaryl-CoA + NADH  (mitochondria)
   Genes: DLD and DLST and OGDH
   Evidence: PMID 10676873

2. HMR_4596, EC 2.6.1.39
   2-oxoadipate + glutamate <=> AKG + L-2-aminoadipate  (cytosol)
   Genes: AADAT
   Evidence: PMID 8087205

3. HMR_6979, EC 1.14.11.8
   AKG + N6,N6,N6-trimethyl-L-lysine + O2 => 3-hydroxy-N6,N6,N6-trimethyl-L-lysine + CO2 + succinate  (cytosol)
   Genes: TMLHE

4. HMR_6980, EC 2.1.2.1
   3-hydroxy-N6,N6,N6-trimethyl-L-lysine + H+ => 4-trimethylammoniobutanal + glycine  (cytosol)
   Genes: SHMT2

5. HMR_6981, EC 1.2.1.47
   4-trimethylammoniobutanal + H2O + NAD+ => gamma-butyrobetaine + 2 H+ + NADH  (cytosol)
   Genes: ALDH9A1

6. HMR_6982, EC 1.4.11.1
   AKG + gamma-butyrobetaine + O2 => CO2 + L-carnitine + succinate  (cytosol)
   Genes: BBOX1

7. HMR_6983, EC 1.14.11.4
   [protein]-L-lysine + AKG + 2 H+ + O2 => CO2 + H2O + procollagen-5-hydroxy-L-lysine + succinate  (cytosol)
   Genes: PLOD1 or PLOD3 or PLOD2 or CERCAM

8. HMR_6984, EC 2.4.1.50
   procollagen-5-hydroxy-L-lysine + UDP-galactose => 5-(D-galactosyloxy)-L-lysine-procollagen + H+ + UDP  (cytosol)
   Genes: PLOD3 or COLGALT1 or COLGALT2

9. HMR_6985, EC 2.4.1.66
   5-(D-galactosyloxy)-L-lysine-procollagen + UDP-glucose => 1,2-D-glucosyl-5-D-(galactosyloxy)-L-lysine-procollagen + H+ + UDP  (cytosol)
   Genes: PLOD3

10. HMR_4599, EC 1.2.4.2
   2-oxoadipate + H+ + lipoamide => CO2 + S-glutaryldihydrolipoamide  (mitochondria)
   Genes: OGDH or DHTKD1 or OGDHL
   Evidence: PMID 10676873

11. HMR_6415, EC 2.3.1.61
   CoA + S-glutaryldihydrolipoamide => dihydrolipoamide + glutaryl-CoA  (mitochondria)
   Genes: DLST
   Evidence: PMID 9620315

12. HMR_4740, EC 1.14.17.1
   1-piperideine-6-carboxylate + H+ + H2O <=> 2-aminoadipate 6-semialdehyde  (cytosol)
   Genes: MOXD1
   Evidence: PMID 3443096, 7759508, 9763470

13. HMR_4737, EC 1.2.1.31
   2-aminoadipate 6-semialdehyde + H2O + NAD+ => 2 H+ + L-2-aminoadipate + NADH  (cytosol)
   Genes: ALDH7A1
   Evidence: PMID 2160277

14. HMR_6974
   lysine => [protein]-L-lysine + H2O  (cytosol)

15. HMR 6975, EC 2.1.1.43
   [protein]-L-lysine + SAM => [protein]-N6-methyl-L-lysine + SAH  (cytosol)
   Genes: (KMT2C and KMT2B) or (KMT2C and KMT2D) or KMT2E or SETD1A or SUV39H1 or DOT1L or NSD2 or KMT5B or ASH1L or KMT2A or KMT5C or SETDB2 or SETD1B or SETDB1 or ENSG00000145391 or NSD3 or SUV39H2 or NSD1 or SETMAR or EHMT1 or SETD2 or KMT5A or SMYD3 or EHMT2

16. S-Adenosyl-L-Methionine:Cytochrome-C-L-Lysine N6-Methyltransferase, EC 2.1.1.43
   [protein]-N6-methyl-L-lysine + SAM => [protein]-N6,N6-dimethyl-L-lysine + SAH  (cytosol)
   Genes: (KMT2C and KMT2B) or (KMT2C and KMT2D) or KMT2E or SETD1A or SUV39H1 or DOT1L or NSD2 or KMT5B or ASH1L or KMT2A or KMT5C or SETDB2 or SETD1B or SETDB1 or ENSG00000145391 or NSD3 or SUV39H2 or NSD1 or SETMAR or EHMT1 or SETD2 or KMT5A or SMYD3 or EHMT2

17. S-Adenosyl-L-Methionine:Cytochrome-C-L-Lysine N6-Methyltransferase, EC 2.1.1.43
   [protein]-N6,N6-dimethyl-L-lysine + SAM => [protein]-N6,N6,N6-trimethyl-L-lysine + SAH  (cytosol)
   Genes: (KMT2C and KMT2B) or (KMT2C and KMT2D) or KMT2E or SETD1A or SUV39H1 or DOT1L or NSD2 or KMT5B or ASH1L or KMT2A or KMT5C or SETDB2 or SETD1B or SETDB1 or ENSG00000145391 or NSD3 or SUV39H2 or NSD1 or SETMAR or EHMT1 or SETD2 or KMT5A or SMYD3 or EHMT2

18. Signal Peptidase I, EC 3.4.21.89, 3.4.-.-
   [protein]-N6,N6,N6-trimethyl-L-lysine + H2O => 2 H+ + N6,N6,N6-trimethyl-L-lysine  (cytosol)
   Genes: SPCS1 and SPCS2 and SPCS3 and SEC11A and SEC11C

19. HMR_8025, EC 2.1.1.43
   [protein]-L-lysine + SAM => histone-N6-methyl-L-lysine + SAH  (nucleus)
   Genes: (KMT2C and KMT2B) or (KMT2C and KMT2D) or KMT2E or SETD1A or SUV39H1 or DOT1L or EZH2 or EZH1 or NSD2 or KMT5B or ASH1L or KMT2A or KMT5C or SETDB2 or SETD1B or SETDB1 or ENSG00000145391 or NSD3 or SUV39H2 or NSD1 or SETMAR or EHMT1 or SETD2 or KMT5A or EHMT2

20. HMR_8026, EC 2.1.1.43
   histone-N6-methyl-L-lysine + SAM => [protein]-N6,N6-dimethyl-L-lysine + SAH  (nucleus)
   Genes: (KMT2C and KMT2B) or (KMT2C and KMT2D) or KMT2E or SETD1A or SUV39H1 or DOT1L or EZH2 or EZH1 or NSD2 or KMT5B or ASH1L or KMT2A or KMT5C or SETDB2 or SETD1B or SETDB1 or ENSG00000145391 or NSD3 or SUV39H2 or NSD1 or SETMAR or EHMT1 or SETD2 or KMT5A or EHMT2

21. HMR_8027, EC 2.1.1.43
   [protein]-N6,N6-dimethyl-L-lysine + SAM => [protein]-N6,N6,N6-trimethyl-L-lysine + SAH  (nucleus)
   Genes: (KMT2C and KMT2B) or (KMT2C and KMT2D) or KMT2E or SETD1A or SUV39H1 or DOT1L or EZH2 or EZH1 or NSD2 or KMT5B or ASH1L or KMT2A or KMT5C or SETDB2 or SETD1B or SETDB1 or ENSG00000145391 or NSD3 or SUV39H2 or NSD1 or SETMAR or EHMT1 or SETD2 or KMT5A or EHMT2

22. HMR_8029, EC 3.4.21.89, 3.4.-.-
   [protein]-N6,N6,N6-trimethyl-L-lysine + H2O => H+ + N6,N6,N6-trimethyl-L-lysine + peptide sans lysine  (endoplasmic reticulum)
   Genes: SPCS1 and SPCS2 and SPCS3 and SEC11A and SEC11C

23. HMR_4288, EC 1.5.1.8
   AKG + H+ + lysine + NADPH => H2O + NADP+ + saccharopine  (mitochondria)
   Genes: AASS

24. HMR_4667, EC 1.5.1.9
   H2O + NAD+ + saccharopine => 2-aminoadipate 6-semialdehyde + glutamate + H+ + NADH  (mitochondria)
   Genes: AASS or SCCPDH
   Evidence: PMID 235294, 4774398

25. HMR_4739, EC 1.2.1.31
   2-aminoadipate 6-semialdehyde + H2O + NAD+ => 2 H+ + L-2-aminoadipate + NADH  (mitochondria)
   Genes: ALDH7A1

26. HMR_4597, EC 2.6.1.39
   2-oxoadipate + glutamate <=> AKG + L-2-aminoadipate  (mitochondria)
   Genes: AADAT
   Evidence: PMID 8087205

27. HMR_4668, EC 1.5.1.10
   H2O + NADP+ + saccharopine => 2-aminoadipate 6-semialdehyde + glutamate + H+ + NADPH  (mitochondria)
   Genes: AASS
   Evidence: PMID 2117549

Genes: DLD, DLST, OGDH, AASS, AADAT, DHTKD1, OGDHL, SCCPDH, ALDH7A1, MOXD1, KMT2C, KMT2B, KMT2D, KMT2E, SETD1A, SUV39H1, DOT1L, NSD2, KMT5B, ASH1L, KMT2A, KMT5C, SETDB2, SETD1B, SETDB1, ENSG00000145391, NSD3, SUV39H2, NSD1, SETMAR, EHMT1, SETD2, KMT5A, SMYD3, EHMT2, SPCS1, SPCS2, SPCS3, SEC11A, SEC11C, TMLHE, SHMT2, ALDH9A1, BBOX1, PLOD1, PLOD3, PLOD2, CERCAM, COLGALT1, COLGALT2, EZH2, EZH1

Subsystem: Lysine metabolism